Lactobacillus pentosus strain FL0421 (Tjmoutinho/Lactobacillus): Primary bile acid biosynthesis
Organism: Lactiplantibacillus pentosus
6 reactions and 5 genes.
The model file names no subsystems; reactions are grouped by the subsystem or pathway that their identifiers have in BiGG, VMH, KEGG or MetaCyc, so a group may be only a fragment of its pathway.

- H2O + Taurochenodeoxycholate <=> Taurine + Chenodiol in the cytosol. chenodeoxycholoyltaurine amidohydrolase (EC 3.5.1.24, 3.5.1.74), encoded by 1589_._8_._peg_._1285.
- H2O + Taurocholate <=> Taurine + Cholate in the cytosol. Taurocholate amidohydrolase (EC 3.5.1.24), encoded by 1589_._8_._peg_._1285.
- H2O + Glycocholate <=> Glycine + Cholate in the cytosol. Glycocholate amidohydrolase (EC 3.5.1.24), encoded by 1589_._8_._peg_._1285.
- H2O + Glycochenodeoxycholate <=> Glycine + Chenodiol in the cytosol. Glycochenodeoxycholate amidohydrolase (EC 3.5.1.24), encoded by 1589_._8_._peg_._1285.
- Propionyl-CoA + Choloyl-CoA <=> CoA + 3alpha,7alpha,12alpha-Trihydroxy-5beta-24-oxocholestanoyl-CoA in the cytosol. 3alpha,7alpha,12alpha-trihydroxy-5beta-cholanoyl-CoA:propanoyl-CoA C-acyltransferase (EC 2.3.1.176), encoded by 1589_._8_._peg_._1322 or 1589_._8_._peg_._171 or 1589_._8_._peg_._2836 or 1589_._8_._peg_._3546.
- Propionyl-CoA + Chenodeoxycholoyl-CoA <=> CoA + 3alpha,7alpha-Dihydroxy-5beta-24-oxocholestanoyl-CoA in the cytosol. Propanoyl-CoA:acetyl-CoA C-acyltransferase (EC 2.3.1.176), encoded by 1589_._8_._peg_._1322 or 1589_._8_._peg_._171 or 1589_._8_._peg_._2836 or 1589_._8_._peg_._3546.

Genes: 1589_._8_._peg_._1285, 1589_._8_._peg_._1322, 1589_._8_._peg_._171, 1589_._8_._peg_._2836, 1589_._8_._peg_._3546